De Novo Triacylglycerol Biosynthesis TG(16:0/20:3(5Z,8Z,11Z)/20:3(5Z,8Z,11Z)) (SMP0089380, PW090400)

Organism: Rattus norvegicus
Category: Metabolic

Description
A triglyceride (TG, triacylglycerol, TAG, or triacylglyceride) is an ester derived from glycerol and three fatty acids. Triglycerides are the main constituents of body fat in humans and other animals, as well as vegetable fat. They are also present in the blood to enable the bidirectional transference of adipose fat and blood glucose from the liver, and are a major component of human skin oils (Wikipedia). De novo biosynthesis of triglycerides is also known as the phosphatidic acid pathway, and it is mainly associated with the liver and adipose tissue. All membrane-localized enzymes are coloured dark green in the image. First, dihydroxyacetone phosphate (or glycerone phosphate) from glycolysis is used by the cytosolic enzyme glycerol-3-phosphate dehydrogenase [NAD(+)] to synthesize sn-glycerol 3-phosphate. Second, the mitochondrial outer membrane enzyme glycerol-3-phosphate acyltransferase esterifies an acyl-group to the sn-1 position of sn-glycerol 3-phosphate to form 1-acyl-sn-glycerol 3-phosphate (lysophosphatidic acid or LPA). The next three steps are localized to the endoplasmic reticulum membrane. The enzyme 1-acyl-sn-glycerol-3-phosphate acyltransferase converts LPA into phosphatidic acid (1,2-diacyl-sn-glycerol 3-phosphate) by esterifying an acyl-group to the sn-2 position of the glycerol backbone. Next, magnesium-dependent phosphatidate phosphatase catalyzes the conversion of phosphatidic acid into diacylglycerol. Last, the enzyme diacylglycerol O-acyltransferase synthesizes triacylglycerol from diacylglycerol and a fatty acyl-CoA.

Proteins
Glycerol-3-phosphate dehydrogenase [NAD(+)] (Gpd1l, D3ZAP9); Glycerol-3-phosphate acyltransferase 2, mitochondrial (Gpat2, D3ZI76); 1-acylglycerol-3-phosphate O-acyltransferase 1; Lipin 2; Diacylglycerol O-acyltransferase 1 (Dgat1, Q9ERM3)

Metabolites
Coenzyme A; DG(16:0/20:3(5Z,8Z,11Z)/0:0); Dihydroxyacetone phosphate; Glycerol 3-phosphate; Hydrogen Ion; LPA(16:0/0:0); Meadoyl-CoA; NAD; NADH; PA(16:0/20:3(5Z,8Z,11Z)); Palmityl-CoA; Phosphate; TG(16:0/20:3(5Z,8Z,11Z)/20:3(5Z,8Z,11Z)); Water

Reactions
1. NADH + Dihydroxyacetone phosphate + Hydrogen Ion => NAD + Glycerol 3-phosphate; catalyst: Glycerol-3-phosphate dehydrogenase [NAD(+)], cytoplasmic (Gpd1l)
2. Palmityl-CoA + Glycerol 3-phosphate => Coenzyme A + LPA(16:0/0:0); catalyst: Glycerol-3-phosphate acyltransferase 2, mitochondrial (Gpat2)
3. Transport: LPA(16:0/0:0) [Mitochondrial Outer Membrane] => LPA(16:0/0:0) [Endoplasmic Reticulum Membrane]
4. LPA(16:0/0:0) + Meadoyl-CoA => Coenzyme A + PA(16:0/20:3(5Z,8Z,11Z)); catalyst: 1-acylglycerol-3-phosphate O-acyltransferase 1
5. Water + PA(16:0/20:3(5Z,8Z,11Z)) => DG(16:0/20:3(5Z,8Z,11Z)/0:0) + Phosphate; catalyst: Lipin 2
6. Meadoyl-CoA + DG(16:0/20:3(5Z,8Z,11Z)/0:0) => TG(16:0/20:3(5Z,8Z,11Z)/20:3(5Z,8Z,11Z)) + Coenzyme A; catalyst: Diacylglycerol O-acyltransferase (Dgat1)

Linked pathways
Glycolysis via Dihydroxyacetone phosphate